Cardiolipin Biosynthesis CL(18:0/18:0/18:2(9Z,12Z)/20:1(13Z)) (SMP0081266, PW082282)

Organism: Arabidopsis thaliana
Category: Metabolite Pathway / Metabolic

Description:
Cardiolipin (CL) is an important component of the inner mitochondrial membrane, and it is essential for the optimal function of numerous enzymes that are involved in mitochondrial energy metabolism (Wikipedia). Cardiolipin biosynthesis occurs mainly in the mitochondria. All membrane-localized enzymes are coloured dark green in the image. First, dihydroxyacetone phosphate (or glycerone phosphate) from glycolysis is used by the chloroplastic enzyme glycerol-3-phosphate dehydrogenase [NAD(+)] to synthesize sn-glycerol 3-phosphate. Second, the mitochondrial enzyme glycerol-3-phosphate acyltransferase esterifies an acyl-group to the sn-1 position of sn-glycerol 3-phosphate to form 1-acyl-sn-glycerol 3-phosphate (lysophosphatidic acid or LPA). Third, the enzyme 1-acyl-sn-glycerol-3-phosphate acyltransferase converts LPA into phosphatidic acid (PA or 1,2-diacyl-sn-glycerol 3-phosphate) by esterifying an acyl-group to the sn-2 position of the glycerol backbone. PA is then transferred to the inner mitochondrial membrane to continue cardiolipin synthesis. Fourth, magnesium-dependent phosphatidate cytidylyltransferase catalyzes the conversion of PA into CDP-diacylglycerol. Fifth, CDP-diacylglycerol--glycerol-3-phosphate 3-phosphatidyltransferase synthesizes phosphatidylglycerophosphate (PGP). Sixth, phosphatidylglycerophosphatase and protein-tyrosine phosphatase dephosphorylates PGP to form phosphatidylglycerol (PG). Last, cardiolipin synthase catalyzes the synthesis of cardiolipin by transferring a phosphatidyl group from a second CDP-diacylglycerol to PG. It requires a divalent metal cation cofactor.

Reactions:
1. NADH + Dihydroxyacetone phosphate + Hydrogen Ion => NAD + Glycerol 3-phosphate; catalyst: Glycerol-3-phosphate dehydrogenase [NAD(+)], chloroplastic (DHAPRD)
2. Stearoyl-CoA + Glycerol 3-phosphate => Coenzyme A + LPA(18:0/0:0); catalyst: glycerol-3-phosphate acyltransferase 1 (GPAT1)
3. Stearoyl-CoA + LPA(18:0/0:0) => Coenzyme A + PA(18:0/18:0); catalyst: 1-acyl-sn-glycerol-3-phosphate acyltransferase 3 (LPAT3)
4. Transport: PA(18:0/18:0) [Mitochondrial Outer Membrane] => PA(18:0/18:0) [Mitochondrial Inner Membrane]
5. Cytidine triphosphate + PA(18:0/18:0) => Pyrophosphate + CDP-DG(18:0/18:0); catalyst: Phosphatidate cytidylyltransferase 1 (CDS1); EC 2.7.7.41
6. CDP-DG(18:0/18:0) + Glycerol 3-phosphate => Cytidine monophosphate + PGP(18:0/18:0); catalyst: CDP-diacylglycerol--glycerol-3-phosphate 3-phosphatidyltransferase 1, chloroplastic (PGP1); EC 2.7.8.5
7. Water + PGP(18:0/18:0) => PG(18:0/18:0) + Phosphate; catalyst: Putative dual specificity protein phosphatase DSP8 (AT2G35680)
8. PG(18:0/18:0) + CDP-DG(18:2(9Z,12Z)/20:1(13Z)) => Cytidine monophosphate + CL(18:0/18:0/18:2(9Z,12Z)/20:1(13Z)); catalyst: Cardiolipin synthase (CMP-forming), mitochondrial (CLS)

Linked pathways:
Glycolysis via Dihydroxyacetone phosphate

Proteins:
Cardiolipin synthase (CMP-forming), mitochondrial (CLS, Q93YW7); Phosphatidate cytidylyltransferase 1 (CDS1, O04928); 1-acyl-sn-glycerol-3-phosphate acyltransferase 3 (LPAT3, Q9SYC8); Putative dual specificity protein phosphatase DSP8 (AT2G35680, Q9ZQP1); glycerol-3-phosphate acyltransferase 1 (GPAT1, Q9SHJ5); CDP-diacylglycerol--glycerol-3-phosphate 3-phosphatidyltransferase 1, chloroplastic (PGP1, O80952); Glycerol-3-phosphate dehydrogenase [NAD(+)] 1, chloroplastic (DHAPRD, Q9SCX9)

Metabolites:
CDP-DG(18:0/18:0); CDP-DG(18:2(9Z,12Z)/20:1(13Z)); CL(18:0/18:0/18:2(9Z,12Z)/20:1(13Z)); Coenzyme A; Cytidine monophosphate; Cytidine triphosphate; Dihydroxyacetone phosphate; Glycerol 3-phosphate; Hydrogen Ion; LPA(18:0/0:0); NAD; NADH; PA(18:0/18:0); PG(18:0/18:0); PGP(18:0/18:0); Phosphate; Pyrophosphate; Stearoyl-CoA; Water

References:
PMID 22409430, PMID 22303259, PMID 9628582, PMID 27862469, PMID 14593172, PMID 12897259, PMID 11130712, PMID 14993207, PMID 9085581, PMID 12068104, PMID 10617197